Butanoate metabolism in Klebsiella pneumoniae (strain 342)
Subsystem of Path2Models BMID000000141308, a genome-scale metabolic model of Klebsiella pneumoniae (strain 342). It holds 31 reactions and 80 genes.
The model assigns no subsystems; reactions are grouped by the KEGG pathway of their KEGG reaction, so a group may be only a fragment of its pathway. Arrows are two-way because the pipeline did not curate directions.

1. Butanoyl-CoA:oxygen 2-oxidoreductase, EC 1.3.3.6, 1.3.8.1, 1.3.8.7, 1.3.99.-, 1.3.99.2, 1.3.99.3
   H(+) + crotonoyl-CoA(4-) + FADH2 <-> H(+) + butanoyl-CoA + FAD  (intracellular)
   Genes: KPK_4497
   KEGG R01175

2. butanal:NAD+ oxidoreductase (CoA-acylating), EC 1.2.1.10, 1.2.1.57
   H(+) + NADH(2-) + butanoyl-CoA <-> butanal + CoA + NAD(+)  (intracellular)
   Genes: KPK_2109 or KPK_2205
   KEGG R01172

3. R03545, EC 1.1.1.-
   H(+) + butanal + NADPH <-> butan-1-ol + NADP(+)  (intracellular)
   Genes: MetaCyc_GI0B_689_MONOMER
   KEGG R03545

4. R03544, EC 1.1.1.-
   H(+) + NADH(2-) + butanal <-> butan-1-ol + NAD(+)  (intracellular)
   KEGG R03544

5. (S)-3-Hydroxybutanoyl-CoA:NAD+ oxidoreductase, EC 1.1.1.157, 1.1.1.211, 1.1.1.35
   H(+) + NADH(2-) + acetoacetyl-CoA(4-) <-> (S)-3-hydroxybutanoyl-CoA(4-) + NAD(+)  (intracellular)
   Genes: KPK_1416 or KPK_5333 or KPK_2275 or KPK_2993
   KEGG R01975

6. (S)-3-Hydroxybutanoyl-CoA hydro-lyase, EC 4.2.1.-, 4.2.1.116, 4.2.1.17, 4.2.1.55
   H2O + crotonoyl-CoA(4-) <-> (S)-3-hydroxybutanoyl-CoA(4-)  (intracellular)
   Genes: KPK_1416 or KPK_2995 or KPK_5333 or MetaCyc_GI0B_3002_MONOMER
   KEGG R03026

7. (S)-3-Hydroxybutanoyl-CoA 3-epimerase, EC 5.1.2.3
   (R)-3-hydroxybutanoyl-CoA(4-) <-> (S)-3-hydroxybutanoyl-CoA(4-)  (intracellular)
   Genes: KPK_1416 or KPK_5333
   KEGG R03276

8. (S)-3-Hydroxybutanoyl-CoA:NADP+ oxidoreductase, EC 1.1.1.157, 1.1.1.35
   H(+) + acetoacetyl-CoA(4-) + NADPH <-> (S)-3-hydroxybutanoyl-CoA(4-) + NADP(+)  (intracellular)
   Genes: KPK_2275 or KPK_2993 or KPK_1416 or KPK_5333
   KEGG R01976

9. Succinate-semialdehyde:NADP+ oxidoreductase, EC 1.2.1.16, 1.2.1.79
   2 H(+) + succinate(2-) + NADPH <-> 4-oxobutanoate + H2O + NADP(+)  (intracellular)
   Genes: KPK_3548 or KPK_4476 or KPK_4850 or MetaCyc_GI0B_2745_MONOMER or MetaCyc_GI0B_3549_MONOMER or MetaCyc_GI0B_4477_MONOMER
   KEGG R00714

10. butanal:NADP+ oxidoreductase (CoA-acylating), EC 1.2.1.10, 1.2.1.57
   H(+) + butanoyl-CoA + NADPH <-> butanal + CoA + NADP(+)  (intracellular)
   Genes: MetaCyc_GI0B_2110_MONOMER
   KEGG R01173

11. Succinate-semialdehyde:NAD+ oxidoreductase, EC 1.2.1.16, 1.2.1.24
   2 H(+) + NADH(2-) + succinate(2-) <-> 4-oxobutanoate + H2O + NAD(+)  (intracellular)
   Genes: KPK_3548 or KPK_4476 or KPK_4850
   KEGG R00713

12. (R)-3-Hydroxybutanoate:NAD+ oxidoreductase, EC 1.1.1.30
   (R)-3-hydroxybutanoate + NAD(+) <-> H(+) + NADH(2-) + acetoacetate  (intracellular)
   Genes: KPK_2273 or MetaCyc_GI0B_2274_MONOMER
   KEGG R01361

13. succinyl-CoA:acetoacetate CoA-transferase, EC 2.8.3.5
   acetoacetate + succinyl-CoA(5-) <-> acetoacetyl-CoA(4-) + succinate(2-)  (intracellular)
   Genes: KPK_2277 or KPK_2278
   KEGG R00410

14. Acetyl-CoA:acetyl-CoA C-acetyltransferase, EC 2.3.1.16, 2.3.1.9
   CoA + acetoacetyl-CoA(4-) <-> 2 acetyl-CoA(4-)  (intracellular)
   Genes: KPK_0844 or KPK_2276 or KPK_2972
   KEGG R00238

15. Acetyl-CoA:formate C-acetyltransferase, EC 1.97.1.4, 2.3.1.54
   CoA + pyruvate <-> acetyl-CoA(4-) + formate  (intracellular)
   Genes: KPK_2017 or KPK_3553 or KPK_3628 or KPK_3709 or KPK_4883 or KPK_4460 or KPK_4461 or KPK_4462 or KPK_4463 or KPK_4619 or KPK_4620 or KPK_4621 or MetaCyc_GI0B_2018_MONOMER or MetaCyc_GI0B_4884_MONOMER or MetaCyc_GI0B_3554_MONOMER or MetaCyc_GI0B_3629_MONOMER or MetaCyc_GI0B_3710_MONOMER
   KEGG R00212

16. pyruvate:ferredoxin 2-oxidoreductase (CoA-acetylating), EC 1.2.7.-, 1.2.7.1
   H(+) + CO(2) + reduced ferredoxin + acetyl-CoA(4-) <-> CoA + oxidized ferredoxin + pyruvate  (intracellular)
   Genes: KPK_2017 or KPK_3553 or KPK_3628 or KPK_3709 or KPK_4460 or KPK_4461 or KPK_4462 or KPK_4463 or KPK_4619 or KPK_4620 or KPK_4621 or KPK_4883 or KPK_1715 or KPK_3026 or MetaCyc_GI0B_1716_MONOMER
   KEGG R01196

17. pyruvate:pyruvate acetaldehydetransferase (decarboxylating), EC 2.2.1.6, 4.1.3.18
   H(+) + 2 pyruvate <-> CO(2) + 2-acetyllactate  (intracellular)
   Genes: KPK_0026 or KPK_0027 or KPK_1037 or KPK_2270 or KPK_4658 or KPK_4659 or KPK_5412 or KPK_5413 or MetaCyc_GI0B_1038_MONOMER or MetaCyc_GI0B_26_MONOMER or MetaCyc_GI0B_27_MONOMER or MetaCyc_GI0B_2271_MONOMER or MetaCyc_GI0B_4659_MONOMER or MetaCyc_GI0B_4660_MONOMER or MetaCyc_GI0B_5413_MONOMER or MetaCyc_GI0B_5414_MONOMER
   KEGG R00006, R00226

18. 2-Acetolactate carboxy-lyase, EC 4.1.1.5
   H(+) + 2-acetyllactate <-> CO(2) + (R)-acetoin  (intracellular)
   Genes: KPK_2271 or MetaCyc_GI0B_2272_MONOMER
   KEGG R02947, R02948

19. (R,R)-Butane-2,3-diol:NAD+ oxidoreductase, EC 1.1.1.4
   H(+) + NADH(2-) + (R)-acetoin <-> (R,R)-butane-2,3-diol + NAD(+)  (intracellular)
   Genes: KPK_2269
   KEGG R02946

20. (R)-Malate:NAD+ oxidoreductase (decarboxylating), EC 1.1.1.83
   (R)-malate(2-) + NAD(+) <-> NADH(2-) + CO(2) + pyruvate  (intracellular)
   Genes: KPK_3185 or KPK_3545 or MetaCyc_GI0B_3546_MONOMER
   KEGG R00215

21. (R)-Acetoin:NAD+ oxidoreductase, EC 1.1.1.303, 1.1.1.4, 1.1.1.5
   H(+) + NADH(2-) + butane-2,3-dione <-> (R)-acetoin + NAD(+)  (intracellular)
   Genes: KPK_2269
   KEGG R02855

22. Butanoyl-CoA:(acceptor) 2,3-oxidoreductase, EC 1.3.1.44, 1.3.8.1, 1.3.99.2
   H(+) + NADH(2-) + crotonoyl-CoA(4-) <-> butanoyl-CoA + NAD(+)  (intracellular)
   Genes: KPK_4497
   KEGG R01171

23. Butanoyl-CoA:acetate CoA-transferase, EC 2.8.3.8
   acetyl-CoA(4-) + butyrate <-> butanoyl-CoA + acetate  (intracellular)
   KEGG R01179

24. butanoyl-CoA:phosphate butanoyltransferase, EC 2.3.1.19
   CoA + butanoyl phosphate(2-) <-> butanoyl-CoA + phosphate  (intracellular)
   KEGG R01174

25. 4-aminobutyrate transaminase (pyruvate dependent), EC 2.6.1.-, 2.6.1.96
   4-oxobutanoate + L-alanine zwitterion <-> 4-aminobutanoate + pyruvate  (intracellular)
   Genes: KPK_0288 or KPK_4477
   KEGG R10178

26. 4-aminobutanoate:2-oxoglutarate aminotransferase, EC 2.6.1.19
   4-oxobutanoate + L-glutamate <-> 4-aminobutanoate + 2-oxoglutarate  (intracellular)
   Genes: KPK_0288 or KPK_4477 or MetaCyc_GI0B_288_MONOMER or MetaCyc_GI0B_4478_MONOMER
   KEGG R01648

27. Succinate:ubiquinone oxidoreductase, EC 1.3.5.1
   succinate(2-) + Ubiquinone <-> Ubiquinol + fumarate(2-)  (intracellular)
   Genes: KPK_2907 or KPK_3839 or KPK_3840 or KPK_3841 or KPK_3842 or KPK_5115 or KPK_5116 or KPK_5117 or KPK_5118
   KEGG R02164

28. Maleate cis-trans-isomerase, EC 5.2.1.1
   fumarate(2-) <-> maleate(2-)  (intracellular)
   KEGG R01087

29. R03937, EC 4.2.1.-
   4 H(+) + H2O + trans-glutaconyl-CoA <-> 3 H(+) + 2-Hydroxyglutaryl-CoA  (intracellular)
   Genes: MetaCyc_GI0B_4858_MONOMER
   KEGG R03937

30. (3R)-3-Hydroxybutanoyl-CoA hydro-lyase, EC 1.1.1.36, 4.2.1.55
   H2O + crotonoyl-CoA(4-) <-> (R)-3-hydroxybutanoyl-CoA(4-)  (intracellular)
   KEGG R03027

31. ATP:butanoate 1-phosphotransferase, EC 2.7.2.7
   ATP + butyrate <-> butanoyl phosphate(2-) + ADP  (intracellular)
   KEGG R01688

Genes: KPK_4497, KPK_1416, KPK_5333, KPK_2275, KPK_2993, KPK_2995, MetaCyc_GI0B_3002_MONOMER, KPK_0844, KPK_2276, KPK_2972, KPK_2273, MetaCyc_GI0B_2274_MONOMER, KPK_2277, KPK_2278, KPK_3548, KPK_4476, KPK_4850, MetaCyc_GI0B_2745_MONOMER, MetaCyc_GI0B_3549_MONOMER, MetaCyc_GI0B_4477_MONOMER, KPK_0288, KPK_4477, MetaCyc_GI0B_288_MONOMER, MetaCyc_GI0B_4478_MONOMER, KPK_0026, KPK_0027, KPK_1037, KPK_2270, KPK_4658, KPK_4659, KPK_5412, KPK_5413, MetaCyc_GI0B_1038_MONOMER, MetaCyc_GI0B_26_MONOMER, MetaCyc_GI0B_27_MONOMER, MetaCyc_GI0B_2271_MONOMER, MetaCyc_GI0B_4659_MONOMER, MetaCyc_GI0B_4660_MONOMER, MetaCyc_GI0B_5413_MONOMER, MetaCyc_GI0B_5414_MONOMER, KPK_2017, KPK_3553, KPK_3628, KPK_3709, KPK_4883, KPK_4460, KPK_4461, KPK_4462, KPK_4463, KPK_4619, KPK_4620, KPK_4621, MetaCyc_GI0B_2018_MONOMER, MetaCyc_GI0B_4884_MONOMER, MetaCyc_GI0B_3554_MONOMER, MetaCyc_GI0B_3629_MONOMER, MetaCyc_GI0B_3710_MONOMER, KPK_2109, KPK_2205, KPK_3185, KPK_3545, MetaCyc_GI0B_3546_MONOMER, KPK_2271, MetaCyc_GI0B_2272_MONOMER, KPK_2269, KPK_1715, KPK_3026, MetaCyc_GI0B_1716_MONOMER, KPK_2907, KPK_3839, KPK_3840, KPK_3841, KPK_3842, KPK_5115, KPK_5116, KPK_5117, KPK_5118, MetaCyc_GI0B_4858_MONOMER, MetaCyc_GI0B_689_MONOMER, MetaCyc_GI0B_2110_MONOMER